Bifidobacterium_SEED_model (itsamit/BovineGut): Valine, leucine and isoleucine biosynthesis
Organism: an organism or community that the file does not name
10 reactions and 6 genes.
The model file names no subsystems; reactions are grouped by the subsystem or pathway that their identifiers have in BiGG, VMH, KEGG or MetaCyc, so a group may be only a fragment of its pathway.

1. L-Valine:pyruvate aminotransferase (rxn00904_c0), EC 2.6.1.66
   Pyruvate + L-Valine ⇌ L-Alanine + 3-Methyl-2-oxobutanoate  (cytosol_0)
   Genes: fig|6666666.1104739.peg.1222

2. acetyl CoA 3 methyl 2 oxobutanoate C acetyltransferase thioester hydrolysing carboxymethyl forming (rxn00902_c0), EC 2.3.3.13, 4.1.3.12
   H2O + Acetyl-CoA + 3-Methyl-2-oxobutanoate → CoA + H+ + 2-Isopropylmalate  (cytosol_0)
   Genes: fig|6666666.1104739.peg.1033

3. 2-Isopropylmalate hydro-lyase (rxn02789_c0), EC 4.2.1.33
   2-Isopropylmalate ⇌ H2O + 2-Isopropylmaleate  (cytosol_0)
   Genes: fig|6666666.1104739.peg.1926 or fig|6666666.1104739.peg.1925 or ((fig|6666666.1104739.peg.1925) and (fig|6666666.1104739.peg.1926))

4. 3-Isopropylmalate hydro-lyase (rxn02811_c0), EC 4.2.1.33
   3-Isopropylmalate ⇌ H2O + 2-Isopropylmaleate  (cytosol_0)
   Genes: fig|6666666.1104739.peg.1926 or fig|6666666.1104739.peg.1925 or ((fig|6666666.1104739.peg.1925) and (fig|6666666.1104739.peg.1926))

5. 3-Isopropylmalate:NAD+ oxidoreductase (rxn03062_c0), EC 1.1.1.85
   NAD + 3-Isopropylmalate ⇌ NADH + H+ + 2-isopropyl-3-oxosuccinate  (cytosol_0)
   Genes: fig|6666666.1104739.peg.1848 or fig|6666666.1104739.peg.1848

6. 2-Oxo-4-methyl-3-carboxypentanoate decarboxylation (rxn01208_c0)
   H+ + 2-isopropyl-3-oxosuccinate → CO2 + 4MOP  (cytosol_0)
   Genes: fig|6666666.1104739.peg.1848

7. 2 3 Dihydroxy 3 methylpentanoate hydro lyase (rxn03437_c0), EC 4.2.1.9
   2,3-Dihydroxy-3-methylvalerate → H2O + 3MOP  (cytosol_0)
   Genes: fig|6666666.1104739.peg.798

8. 2R 3S 3 methylmalate NAD plus oxidoreductase (rxn00735_c0), EC 1.1.1.85
   NADH + CO2 + 2-Oxobutyrate ⇌ NAD + D-erythro-3-Methylmalate  (cytosol_0)
   Genes: fig|6666666.1104739.peg.1848

9. pyruvate:pyruvate acetaldehydetransferase (decarboxylating) (rxn15021_c0), EC 2.2.1.6, 4.1.3.18
   2 Pyruvate + H+ → (2S)-2-hydroxy-2-methyl-3-oxobutanoate + CO2  (cytosol_0)

10. (R)-2,3-Dihydroxy-3-methylbutanoate hydro-lyase (rxn15467_c0), EC 4.2.1.9
   (2R)-2,3-dihydroxy-3-methylbutanoate → H2O + 3-Methyl-2-oxobutanoate  (cytosol_0)

Genes: fig|6666666.1104739.peg.1033, fig|6666666.1104739.peg.1222, fig|6666666.1104739.peg.1926, fig|6666666.1104739.peg.1925, fig|6666666.1104739.peg.1848, fig|6666666.1104739.peg.798